Cardiolipin Biosynthesis CL(8:0/13:0/i-17:0/a-21:0) (SMP0307090)

Organism: Mus musculus
Category: Metabolite Pathway / Metabolic

Description
Cardiolipin (CL) is an important component of the inner mitochondrial membrane where it constitutes about 20% of the total lipid composition. It is essential for the optimal function of numerous enzymes that are involved in mitochondrial energy metabolism (Wikipedia). Cardiolipin biosynthesis occurs mainly in the mitochondria, but there also exists an alternative synthesis route for CDP-diacylglycerol that takes place in the endoplasmic reticulum. This second route may supplement this pathway. All membrane-localized enzymes are coloured dark green in the image. First, dihydroxyacetone phosphate (or glycerone phosphate) from glycolysis is used by the cytosolic enzyme glycerol-3-phosphate dehydrogenase [NAD(+)] to synthesize sn-glycerol 3-phosphate. Second, the mitochondrial outer membrane enzyme glycerol-3-phosphate acyltransferase esterifies an acyl-group to the sn-1 position of sn-glycerol 3-phosphate to form 1-acyl-sn-glycerol 3-phosphate (lysophosphatidic acid or LPA). Third, the enzyme 1-acyl-sn-glycerol-3-phosphate acyltransferase converts LPA into phosphatidic acid (PA or 1,2-diacyl-sn-glycerol 3-phosphate) by esterifying an acyl-group to the sn-2 position of the glycerol backbone. PA is then transferred to the inner mitochondrial membrane to continue cardiolipin synthesis. Fourth, magnesium-dependent phosphatidate cytidylyltransferase catalyzes the conversion of PA into CDP-diacylglycerol. Fifth, CDP-diacylglycerol--glycerol-3-phosphate 3-phosphatidyltransferase synthesizes phosphatidylglycerophosphate (PGP). Sixth, phosphatidylglycerophosphatase and protein-tyrosine phosphatase dephosphorylates PGP to form phosphatidylglycerol (PG). Last, cardiolipin synthase catalyzes the synthesis of cardiolipin by transferring a phosphatidyl group from a second CDP-diacylglycerol to PG. It requires a divalent metal cation cofactor.

References
PMID 3027100, PMID 3755721, PMID 3015943, PMID 1721057, PMID 16682971, PMID 16141072